Organism: Mus musculus
Category: Metabolite Pathway / Metabolic

Summary:
A triglyceride (TG, triacylglycerol, TAG, or triacylglyceride) is an ester derived from glycerol and three fatty acids. Triglycerides are the main constituents of body fat in humans and other animals, as well as vegetable fat. They are also present in the blood to enable the bidirectional transference of adipose fat and blood glucose from the liver, and are a major component of human skin oils. (Wikipedia) De novo biosynthesis of triglycerides is also known as the phosphatidic acid pathway, and it is mainly associated with the liver and adipose tissue. All membrane-localized enzymes are coloured dark green in the image. First, dihydroxyacetone phosphate (or glycerone phosphate) from glycolysis is used by the cytosolic enzyme glycerol-3-phosphate dehydrogenase [NAD(+)] to synthesize sn-glycerol 3-phosphate. Second, the mitochondrial outer membrane enzyme glycerol-3-phosphate acyltransferase esterifies an acyl-group to the sn-1 position of sn-glycerol 3-phosphate to form 1-acyl-sn-glycerol 3-phosphate (lysophosphatidic acid or LPA). The next three steps are localized to the endoplasmic reticulum membrane. The enzyme 1-acyl-sn-glycerol-3-phosphate acyltransferase converts LPA into phosphatidic acid (1,2-diacyl-sn-glycerol 3-phosphate) by esterifying an acyl-group to the sn-2 position of the glycerol backbone. Next, magnesium-dependent phosphatidate phosphatase catalyzes the conversion of phosphatidic acid into diacylglycerol. Last, the enzyme diacylglycerol O-acyltransferase synthesizes triacylglycerol from diacylglycerol and a fatty acyl-CoA.

Reactions among these elements:
1. Dihydroxyacetone phosphate + NADH => Glycerol 3-phosphate + NAD; catalysed by Glycerol-3-phosphate dehydrogenase [NAD(+)], cytoplasmic (Gpd1)
2. Heneicosanoyl-CoA + Glycerol 3-phosphate => Coenzyme A + LysoPA(21:0/0:0); catalysed by Glycerol-3-phosphate acyltransferase (Gpam)
3. LysoPA(21:0/0:0) + Nonadecanoyl-CoA => Coenzyme A + PA(21:0/19:0); catalysed by 1-Acyl-sn-glycerol-3-phosphate acyltransferase
4. PA(21:0/19:0) + Water => DG(21:0/19:0/0:0) + Phosphate; catalysed by Phosphatidate phosphatase
5. DG(21:0/19:0/0:0) + Isopentadecanoyl-CoA => TG(21:0/19:0/i-15:0) + Coenzyme A; catalysed by Diacylglycerol O-acyltransferase

Proteins:
Glycerol-3-phosphate dehydrogenase [NAD(+)], cytoplasmic (Gpd1, P13707); Glycerol-3-phosphate dehydrogenase [NAD(+)], cytoplasmic (Gpd1, Q5DTS5); Glycerol-3-phosphate acyltransferase; 1-acyl-sn-glycerol-3-phosphate acyltransferase

Genes in the diagram:
Gpam, Agpat1, Lpin1, Dgat1

Metabolites:
Coenzyme A; DG(21:0/19:0/0:0); Dihydroxyacetone phosphate; Glycerol 3-phosphate; Heneicosanoyl-CoA; Hydrogen Ion; Isopentadecanoyl-CoA; LysoPA(21:0/0:0); NAD; NADH; Nonadecanoyl-CoA; PA(21:0/19:0); Phosphate; TG(21:0/19:0/i-15:0); Water

References:
PMID 3027100, PMID 3755721, PMID 3015943, PMID 1721057, PMID 16682971, PMID 16141072, PMID 9299423, PMID 14656967, PMID 15367102, PMID 11792863, PMID 11138012, PMID 9789033

Pathway: De Novo Triacylglycerol Biosynthesis TG(21:0/19:0/i-15:0) (SMP0141664)